One subsystem of The Consensus Genome-Scale Metabolic Model of Yeast (hongzhonglu/digital_cell_course), a genome-scale metabolic model of Saccharomyces cerevisiae S288C: 14 reactions.

reaction | equation | compartment | EC | gene rule | PMID
H2O transport, cytoplasm-mitochondrial membrane | H2O [cytoplasm] ⇌ H2O [mitochondrial membrane] | several | - | - | -
carbon dioxide transport, cytoplasm-mitochondrial membrane | CO2 [cytoplasm] ⇌ CO2 [mitochondrial membrane] | several | - | - | -
palmitoleoyl-CoA transport, cytoplasm-mitochondrial membrane | palmitoleoyl-CoA(4-) [cytoplasm] ⇌ palmitoleoyl-CoA(4-) [mitochondrial membrane] | several | - | - | -
oleoyl-CoA transport, cytoplasm-mitochondrial membrane | oleoyl-CoA [cytoplasm] ⇌ oleoyl-CoA [mitochondrial membrane] | several | - | - | -
diglyceride (1-16:0, 2-16:1) transport, mitochondrial membrane-cytoplasm | diglyceride (1-16:0, 2-16:1) [mitochondrial membrane] ⇌ diglyceride (1-16:0, 2-16:1) [cytoplasm] | several | - | - | -
diglyceride (1-16:1, 2-16:1) transport, mitochondrial membrane-cytoplasm | diglyceride (1-16:1, 2-16:1) [mitochondrial membrane] ⇌ diglyceride (1-16:1, 2-16:1) [cytoplasm] | several | - | - | -
diglyceride (1-18:0, 2-16:1) transport, mitochondrial membrane-cytoplasm | diglyceride (1-18:0, 2-16:1) [mitochondrial membrane] ⇌ diglyceride (1-18:0, 2-16:1) [cytoplasm] | several | - | - | -
diglyceride (1-18:1, 2-16:1) transport, mitochondrial membrane-cytoplasm | diglyceride (1-18:1, 2-16:1) [mitochondrial membrane] ⇌ diglyceride (1-18:1, 2-16:1) [cytoplasm] | several | - | - | -
diglyceride (1-16:0, 2-18:1) transport, mitochondrial membrane-cytoplasm | diglyceride (1-16:0, 2-18:1) [mitochondrial membrane] ⇌ diglyceride (1-16:0, 2-18:1) [cytoplasm] | several | - | - | -
diglyceride (1-16:1, 2-18:1) transport, mitochondrial membrane-cytoplasm | diglyceride (1-16:1, 2-18:1) [mitochondrial membrane] ⇌ diglyceride (1-16:1, 2-18:1) [cytoplasm] | several | - | - | -
palmitate transport, mitochondrial membrane-cytoplasm | palmitate [mitochondrial membrane] ⇌ palmitate [cytoplasm] | several | - | - | -
stearate transport, mitochondrial membrane-cytoplasm | stearate [mitochondrial membrane] ⇌ stearate [cytoplasm] | several | - | - | -
phosphatidylglycerol transport | phosphatidylglycerol backbone [mitochondrial membrane] → phosphatidylglycerol backbone [cytoplasm] | several | - | - | -
cardiolipin transport | cardiolipin backbone [mitochondrial membrane] → cardiolipin backbone [cytoplasm] | several | - | - | -

Subsystem: Transport [c, mm]